One subsystem of ectocyc (bioasp/meneco), a genome-scale metabolic model of an organism or community that the file does not name: 10 reactions.
The model file names no subsystems; reactions are grouped by the subsystem or pathway that their identifiers have in BiGG, VMH, KEGG or MetaCyc, so a group may be only a fragment of its pathway.

1. RXN-10703
   OPC4-3-hydroxyacyl-CoA: C35H52N7O19P3S + NAD+: C21H26N7O14P2 ⇌ OPC4-3-ketoacyl-CoA: C35H50N7O19P3S + NADH: C21H27N7O14P2 + H+: H  (CCO-CYTOSOL)

2. RXN-10702
   NAD+: C21H26N7O14P2 + OPC6-3-hydroxyacyl-CoA: C37H56N7O19P3S ⇌ NADH: C21H27N7O14P2 + H+: H + OPC6-3-ketoacyl-CoA: C37H54N7O19P3S  (CCO-CYTOSOL)

3. RXN-10698
   NAD+: C21H26N7O14P2 + OPC8-3-hydroxyacyl-CoA: C39H60N7O19P3S ⇌ NADH: C21H27N7O14P2 + H+: H + OPC8-3-ketoacyl-CoA: C39H58N7O19P3S  (CCO-CYTOSOL)

4. RXN-10707
   OPC4-CoA: C35H52N7O18P3S + oxygen: O2 ⇌ OPC4-trans-2-enoyl-CoA: C35H50N7O18P3S + hydrogen peroxide: H2O2  (CCO-CYTOSOL)

5. RXN-10705
   OPC4-3-hydroxyacyl-CoA: C35H52N7O19P3S ⇌ OPC4-trans-2-enoyl-CoA: C35H50N7O18P3S + H2O: H2O  (CCO-CYTOSOL)

6. RXN-10704
   OPC6-3-hydroxyacyl-CoA: C37H56N7O19P3S ⇌ OPC6-trans-2-enoyl-CoA: C37H54N7O18P3S + H2O: H2O  (CCO-CYTOSOL)

7. RXN-10706
   OPC6-CoA: C37H56N7O18P3S + oxygen: O2 ⇌ OPC6-trans-2-enoyl-CoA: C37H54N7O18P3S + hydrogen peroxide: H2O2  (CCO-CYTOSOL)

8. RXN-10696
   OPC8-CoA: C39H60N7O18P3S + oxygen: O2 ⇌ OPC8-trans-2-enoyl-CoA: C39H58N7O18P3S + hydrogen peroxide: H2O2  (CCO-CYTOSOL)

9. RXN-10697
   OPC8-3-hydroxyacyl-CoA: C39H60N7O19P3S ⇌ OPC8-trans-2-enoyl-CoA: C39H58N7O18P3S + H2O: H2O  (CCO-CYTOSOL)

10. rxn07677
   3-oxo-2-(cis-2'-pentenyl)-cyclopentane-1-octanoate: C18H29O3 + coenzyme A: C21H32N7O16P3S + ATP: C10H12N5O13P3 ⇌ OPC8-CoA: C39H60N7O18P3S + AMP: C10H12N5O7P + diphosphate: HO7P2  (CCO-CYTOSOL)

Subsystem: jasmonic acid biosynthesis